AGORA2 Streptococcus mutans 8ID3: Butanoate metabolism
Organism: Streptococcus mutans 8ID3
5 reactions and 9 genes.

1. acetolactate decarboxylase (ACLDC), EC 4.1.1.5
   (S)-2-Acetolactate + H+ -> (R)-Acetoin + CO2  (cytosol)
   Genes: SMU10_RS03965 or budA

2. acetoin dehydrogenase complex (ACTNDH), EC 2.3.1.190
   (R)-Acetoin + CoA + NAD+ <-> Acetaldehyde + Acetyl-CoA + H+ + NADH  (cytosol)
   Genes: SMU10_RS04130 and SMU10_RS02120 and SMU10_RS00695 and SMU10_RS00690

3. R R butanediol dehydrogenase (BTDD_RR), EC 1.1.1.4
   R R 2 3 Butanediol + NAD+ <-> (R)-Acetoin + H+ + NADH  (cytosol)
   Genes: SMU10_RS00635

4. acyl-CoA dehydrogenase (butanoyl-CoA) (ACOAD1), EC 1.3.8.1
   crotonoyl-CoA(4-) + H+ + NADH <-> Butanoyl-CoA + NAD+  (cytosol)
   Genes: SMU10_RS07435

5. succinate-semialdehyde dehydrogenase (NAD), reversible (SSALxr), EC 1.2.1.16, 1.2.1.24
   H2O + NAD+ + Succinic semialdehyde <-> 2 H+ + NADH + Succinate  (cytosol)
   Genes: SMU10_RS08435